SRR9220556.asm1 (Gibbons-Lab/2021_microbiome_course_data): Pentose phosphate pathway
Organism: an organism or community that the file does not name
15 reactions and 26 genes.
The model file names no subsystems; reactions are grouped by the subsystem or pathway that their identifiers have in BiGG, VMH, KEGG or MetaCyc, so a group may be only a fragment of its pathway.

- D-Glucose 6-phosphate + NADP+ <-> 6-phospho-D-glucono-1,5-lactone + H+ + NADPH in the cytosol. Glucose 6-phosphate dehydrogenase (EC 1.1.1.363, 1.1.1.49), encoded by k141_178_46. Rhea 15841, 15842; KEGG R00835; MetaNetX MNXR99907.
- 6-phospho-D-glucono-1,5-lactone + H2O -> 6-Phospho-D-gluconate + H+ in the cytosol. 6-phosphogluconolactonase (EC 3.1.1.31), encoded by k141_155_100 or k141_178_46 or k141_91_119. Rhea 12556, 12557; KEGG R02035; MetaNetX MNXR102539.
- 6-Phospho-D-gluconate -> 2-Dehydro-3-deoxy-D-gluconate 6-phosphate + H2O in the cytosol. 6-phosphogluconate dehydratase (EC 4.2.1.12), encoded by k141_129_138 or k141_178_47 or k141_97_7. Rhea 17277, 17278; KEGG R02036; MetaNetX MNXR97898.
- 2-Dehydro-3-deoxy-D-gluconate 6-phosphate -> Glyceraldehyde 3-phosphate + Pyruvate in the cytosol. 2-dehydro-3-deoxy-phosphogluconate aldolase (EC 4.1.2.14, 4.1.2.55), encoded by k141_178_48 or k141_85_36. Rhea 17089, 17090; KEGG R05605; MetaNetX MNXR97897.
- Glyceraldehyde 3-phosphate + Sedoheptulose 7-phosphate <-> D-Erythrose 4-phosphate + D-Fructose 6-phosphate in the cytosol. Transaldolase (EC 2.2.1.2), encoded by k141_12_16 or k141_34_128 or k141_86_181. Rhea 17053, 17054; KEGG R01827; MetaNetX MNXR104715.
- Sedoheptulose 1,7-bisphosphate <-> Dihydroxyacetone phosphate + D-Erythrose 4-phosphate in the cytosol. Sedoheptulose 1,7-bisphosphate D-glyceraldehyde-3-phosphate-lyase (EC 4.1.2.13), encoded by k141_106_169 or k141_139_31 or k141_178_127 or k141_82_86. Rhea 30167, 30168; KEGG R01829; MetaNetX MNXR99461.
- D-Erythrose 4-phosphate + D-Xylulose 5-phosphate <-> D-Fructose 6-phosphate + Glyceraldehyde 3-phosphate in the cytosol. Transketolase (EC 2.2.1.1), encoded by k141_82_96 or k141_86_182. Rhea 27626, 27627; KEGG R01830; MetaNetX MNXR104869.
- Alpha-D-Ribose 5-phosphate + D-Xylulose 5-phosphate <-> Glyceraldehyde 3-phosphate + Sedoheptulose 7-phosphate in the cytosol. Transketolase (EC 2.2.1.1), encoded by k141_82_96 or k141_86_182. MetaNetX MNXR104868.
- ATP + Sedoheptulose 7-phosphate -> ADP + H+ + Sedoheptulose 1,7-bisphosphate in the cytosol. Phosphofructokinase (s7p) (EC 2.7.1.11), encoded by k141_110_68. Rhea 31443, 31444; KEGG R01843; MetaNetX MNXR102510.
- H2O + Sedoheptulose 1,7-bisphosphate -> Phosphate + Sedoheptulose 7-phosphate in the cytosol. Sedoheptulose-bisphosphatase (EC 3.1.3.11, 3.1.3.37), encoded by k141_110_77. Rhea 17461, 17462; KEGG R01845; MetaNetX MNXR104279.
- 6-Phospho-D-gluconate + NADP+ -> CO2 + NADPH + D-Ribulose 5-phosphate in the cytosol. Phosphogluconate dehydrogenase (EC 1.1.1.351, 1.1.1.44), encoded by k141_106_155 or k141_184_36 or k141_29_129. Rhea 10116, 10117; KEGG R01528; MetaNetX MNXR100389.
- D-Ribulose 5-phosphate <-> D-Xylulose 5-phosphate in the cytosol. Ribulose 5-phosphate 3-epimerase (EC 5.1.3.1), encoded by k141_49_43. Rhea 13677, 13678; KEGG R01529; MetaNetX MNXR104083.
- Alpha-D-Ribose 5-phosphate <-> D-Ribulose 5-phosphate in the cytosol. Ribose-5-phosphate isomerase (EC 5.3.1.6), encoded by k141_135_52 or k141_82_76. MetaNetX MNXR104084.
- D-Glucose 6-phosphate <-> Beta D glucose 6 phosphate in the cytosol. Glucose 6 phosphate isomerase (EC 5.1.3.15, 5.3.1.9), encoded by k141_135_114. MetaNetX MNXR99909.
- Beta D glucose 6 phosphate + NADP+ -> 6-phospho-D-glucono-1,5-lactone + H+ + NADPH in the cytosol. Beta-D-Glucose-6-phosphate NADP+ 1-oxoreductase (EC 1.1.1.363, 1.1.1.49), encoded by k141_178_46. KEGG R02736; MetaNetX MNXR99903.